1196180.3 (emmamglass/PATHGENN): Taurine and hypotaurine metabolism
Organism: Listeria monocytogenes serotype 1/2a str. 02-5993
4 reactions and 9 genes.
The model file names no subsystems; reactions are grouped by the subsystem or pathway that their identifiers have in BiGG, VMH, KEGG or MetaCyc, so a group may be only a fragment of its pathway.
The model names genes by KEGG entries, such as lmn:LM5578_2629. These are probably homologs, not this organism's own genes.

reaction | equation | compartment | EC | gene rule | PMID
rxn01784_c: 3-Sulfino-L-alanine carboxy-lyase | H+ + 3-Sulfinoalanine -> Hypotaurine + CO2 | cytosol | 4.1.1.15, 4.1.1.29 | lmn:LM5578_2629 or lmn:LM5578_2562 or lmn:LM5578_0480 | -
rxn01231_c: 3-Sulfo-L-Alanine Carboxy-Lyase (Taurine-Forming) | H+ + L-Cysteate -> Taurine + CO2 | cytosol | 4.1.1.-, 4.1.1.15, 4.1.1.29 | lmn:LM5578_2629 or lmn:LM5578_2562 or lmn:LM5578_0480 | -
rxn34299_c: Acetate Kinase (Ec:2.7.2.1) | ATP + Acetate <-> ADP + Acetylphosphate | cytosol | 2.7.2.1, 2.7.2.15 | achr:C2U31_11105 or lmn:LM5578_1241 or lmn:LM5578_1727 | -
rxn34298_c: Acetyl-Coa:Phosphate Acetyltransferase | Phosphate + Acetyl-CoA <-> CoA + Acetylphosphate | cytosol | 2.3.1.8 | rtg:NCTC13098_06494 or lmo:lmo2103 or lia:JL58_06030 | -

Genes: lmn:LM5578_2629, lmn:LM5578_2562, lmn:LM5578_0480, achr:C2U31_11105, lmn:LM5578_1241, lmn:LM5578_1727, rtg:NCTC13098_06494, lmo:lmo2103, lia:JL58_06030